Glycerolipid metabolism in an organism or community that the file does not name
Subsystem of P1_H11 (Mvgnu/glyclact), a genome-scale metabolic model of an organism or community that the file does not name. It holds 3 reactions and 7 genes.
The model file names no subsystems; reactions are grouped by the subsystem or pathway that their identifiers have in BiGG, VMH, KEGG or MetaCyc, so a group may be only a fragment of its pathway.

1. Alcohol dehydrogenase  glycerol  NADP (ALCD19y), EC 1.1.1.2, 1.1.1.21, 1.1.1.372, 1.1.1.72
   D-Glyceraldehyde + H+ + Nicotinamide adenine dinucleotide phosphate - reduced <=> Glycerol + Nicotinamide adenine dinucleotide phosphate  (cytosol)
   Genes: NHGGOKFI_00427 or NHGGOKFI_03159 or NHGGOKFI_03763
   Rhea 23592, 23593; KEGG R01041; MetaNetX MNXR95711

2. Dihydroxyacetone kinase (DHAK), EC 2.7.1.29
   ATP + Dihydroxyacetone => ADP + Dihydroxyacetone phosphate + H+  (cytosol)
   Genes: NHGGOKFI_02010 or NHGGOKFI_03918
   Rhea 15773, 15774; KEGG R01011; MetaNetX MNXR97361

3. D-Glyceraldehyde dehydrogenase (GLYALDDr), EC 1.2.1.3
   D-Glyceraldehyde + H2O + Nicotinamide adenine dinucleotide => (R)-Glycerate + 2 H+ + Nicotinamide adenine dinucleotide - reduced  (cytosol)
   Genes: NHGGOKFI_01460 or NHGGOKFI_01841
   Rhea 30783, 30784; KEGG R01752; MetaNetX MNXR100310

Genes: NHGGOKFI_00427, NHGGOKFI_03159, NHGGOKFI_03763, NHGGOKFI_02010, NHGGOKFI_03918, NHGGOKFI_01460, NHGGOKFI_01841